A KEGG organism pathway
Organism: Enterobacter pseudoroggenkampii (Prokaryotes > Bacteria > Enterobacteria > Enterobacter) (part 1 of 10)
The steps and any description are KEGG's general ones. This genome's genes are matched to them by orthology.

## Reaction sequence 1
1. Acetyl-[acyl-carrier protein] + Malonyl-[acyl-carrier protein] <=> Acetoacetyl-[acp]. Acetyl-[acyl-carrier protein] + Malonyl-[acyl-carrier protein] <=> Acetoacetyl-[acp] + CO2 + Acyl-carrier protein (R04355, EC 2.3.1.179, 2.3.1.41). Catalysed by 3-oxoacyl-[acyl-carrier-protein] synthase I: fabB (QVH39_16335), QVH39_21780; 3-oxoacyl-[acyl-carrier-protein] synthase II: fabF (QVH39_08725), QVH39_21795.
2. Acetoacetyl-[acp] <=> (3R)-3-Hydroxybutanoyl-[acyl-carrier protein]. (3R)-3-Hydroxybutanoyl-[acyl-carrier protein] + NADP+ <=> Acetoacetyl-[acp] + NADPH + H+ (R04533, EC 1.1.1.100). Catalysed by 3-oxoacyl-[acyl-carrier protein] reductase: QVH39_05855, fabG (QVH39_08715), QVH39_21790.
3. (3R)-3-Hydroxybutanoyl-[acyl-carrier protein] <=> But-2-enoyl-[acyl-carrier protein]. (3R)-3-Hydroxybutanoyl-[acyl-carrier protein] <=> But-2-enoyl-[acyl-carrier protein] + H2O (R04428, EC 4.2.1.59). Catalysed by 3-hydroxyacyl-[acyl-carrier protein] dehydratase / trans-2-decenoyl-[acyl-carrier protein] isomerase: fabA (QVH39_07685); 3-hydroxyacyl-[acyl-carrier-protein] dehydratase: fabZ (QVH39_04030).
4. But-2-enoyl-[acyl-carrier protein] <=> Butyryl-[acp]. Butyryl-[acp] + NAD+ <=> But-2-enoyl-[acyl-carrier protein] + NADH + H+ (R04429, EC 1.3.1.9). Catalysed by enoyl-[acyl-carrier protein] reductase I: fabI (QVH39_12985). Alternatively: Butyryl-[acp] + NADP+ <=> But-2-enoyl-[acyl-carrier protein] + NADPH + H+ (R04430, EC 1.3.1.10). Catalysed by enoyl-[acyl-carrier protein] reductase I: fabI.
5. Butyryl-[acp] + Malonyl-[acyl-carrier protein] <=> 3-Oxohexanoyl-[acp]. Butyryl-[acp] + Malonyl-[acyl-carrier protein] <=> 3-Oxohexanoyl-[acp] + CO2 + Acyl-carrier protein (R04952, EC 2.3.1.179, 2.3.1.41). Catalysed by 3-oxoacyl-[acyl-carrier-protein] synthase I: fabB, QVH39_21780; 3-oxoacyl-[acyl-carrier-protein] synthase II: fabF, QVH39_21795.
6. 3-Oxohexanoyl-[acp] <=> (3R)-3-Hydroxyhexanoyl-[acyl-carrier protein]. (3R)-3-Hydroxyhexanoyl-[acyl-carrier protein] + NADP+ <=> 3-Oxohexanoyl-[acp] + NADPH + H+ (R04953, EC 1.1.1.100). Catalysed by 3-oxoacyl-[acyl-carrier protein] reductase: QVH39_05855, fabG, QVH39_21790.
7. (3R)-3-Hydroxyhexanoyl-[acyl-carrier protein] <=> trans-Hex-2-enoyl-[acp]. (3R)-3-Hydroxyhexanoyl-[acyl-carrier protein] <=> trans-Hex-2-enoyl-[acp] + H2O (R04954, EC 4.2.1.59). Catalysed by 3-hydroxyacyl-[acyl-carrier protein] dehydratase / trans-2-decenoyl-[acyl-carrier protein] isomerase: fabA; 3-hydroxyacyl-[acyl-carrier-protein] dehydratase: fabZ.
8. trans-Hex-2-enoyl-[acp] <=> Hexanoyl-[acp]. Hexanoyl-[acp] + NAD+ <=> trans-Hex-2-enoyl-[acp] + NADH + H+ (R04955, EC 1.3.1.9). Catalysed by enoyl-[acyl-carrier protein] reductase I: fabI. Alternatively: Hexanoyl-[acp] + NADP+ <=> trans-Hex-2-enoyl-[acp] + NADPH + H+ (R04956, EC 1.3.1.10). Catalysed by enoyl-[acyl-carrier protein] reductase I: fabI.
9. Hexanoyl-[acp] + Malonyl-[acyl-carrier protein] <=> 3-Oxooctanoyl-[acp]. Hexanoyl-[acp] + Malonyl-[acyl-carrier protein] <=> 3-Oxooctanoyl-[acp] + CO2 + Acyl-carrier protein (R04957, EC 2.3.1.179, 2.3.1.41). Catalysed by 3-oxoacyl-[acyl-carrier-protein] synthase I: fabB, QVH39_21780; 3-oxoacyl-[acyl-carrier-protein] synthase II: fabF, QVH39_21795.
10. 3-Oxooctanoyl-[acp] <=> (3R)-3-Hydroxyoctanoyl-[acyl-carrier protein]. (3R)-3-Hydroxyoctanoyl-[acyl-carrier protein] + NADP+ <=> 3-Oxooctanoyl-[acp] + NADPH + H+ (R04536, EC 1.1.1.100). Catalysed by 3-oxoacyl-[acyl-carrier protein] reductase: QVH39_05855, fabG, QVH39_21790.
11. (3R)-3-Hydroxyoctanoyl-[acyl-carrier protein] <=> trans-Oct-2-enoyl-[acp]. (3R)-3-Hydroxyoctanoyl-[acyl-carrier protein] <=> trans-Oct-2-enoyl-[acp] + H2O (R04537, EC 4.2.1.59). Catalysed by 3-hydroxyacyl-[acyl-carrier protein] dehydratase / trans-2-decenoyl-[acyl-carrier protein] isomerase: fabA; 3-hydroxyacyl-[acyl-carrier-protein] dehydratase: fabZ.
12. trans-Oct-2-enoyl-[acp] <=> Octanoyl-[acp]. Octanoyl-[acp] + NAD+ <=> trans-Oct-2-enoyl-[acp] + NADH + H+ (R04958, EC 1.3.1.9). Catalysed by enoyl-[acyl-carrier protein] reductase I: fabI. Alternatively: Octanoyl-[acp] + NADP+ <=> trans-Oct-2-enoyl-[acp] + NADPH + H+ (R04959, EC 1.3.1.10). Catalysed by enoyl-[acyl-carrier protein] reductase I: fabI.
13. Octanoyl-[acp] + Malonyl-[acyl-carrier protein] <=> 3-Oxodecanoyl-[acp]. Octanoyl-[acp] + Malonyl-[acyl-carrier protein] <=> 3-Oxodecanoyl-[acp] + CO2 + Acyl-carrier protein (R04960, EC 2.3.1.179, 2.3.1.41). Catalysed by 3-oxoacyl-[acyl-carrier-protein] synthase I: fabB, QVH39_21780; 3-oxoacyl-[acyl-carrier-protein] synthase II: fabF, QVH39_21795.
14. 3-Oxodecanoyl-[acp] <=> (3R)-3-Hydroxydecanoyl-[acyl-carrier protein]. (3R)-3-Hydroxydecanoyl-[acyl-carrier protein] + NADP+ <=> 3-Oxodecanoyl-[acp] + NADPH (R04534, EC 1.1.1.100). Catalysed by 3-oxoacyl-[acyl-carrier protein] reductase: QVH39_05855, fabG, QVH39_21790.
15. (3R)-3-Hydroxydecanoyl-[acyl-carrier protein] <=> trans-Dec-2-enoyl-[acp]. (3R)-3-Hydroxydecanoyl-[acyl-carrier protein] <=> trans-Dec-2-enoyl-[acp] + H2O (R04535, EC 4.2.1.59). Catalysed by 3-hydroxyacyl-[acyl-carrier protein] dehydratase / trans-2-decenoyl-[acyl-carrier protein] isomerase: fabA; 3-hydroxyacyl-[acyl-carrier-protein] dehydratase: fabZ.
16. trans-Dec-2-enoyl-[acp] <=> Decanoyl-[acp]. Decanoyl-[acp] + NAD+ <=> trans-Dec-2-enoyl-[acp] + NADH + H+ (R04961, EC 1.3.1.9). Catalysed by enoyl-[acyl-carrier protein] reductase I: fabI. Alternatively: Decanoyl-[acp] + NADP+ <=> trans-Dec-2-enoyl-[acp] + NADPH + H+ (R04962, EC 1.3.1.10). Catalysed by enoyl-[acyl-carrier protein] reductase I: fabI.
17. Decanoyl-[acp] + Malonyl-[acyl-carrier protein] <=> 3-Oxododecanoyl-[acp]. Decanoyl-[acp] + Malonyl-[acyl-carrier protein] <=> 3-Oxododecanoyl-[acp] + CO2 + Acyl-carrier protein (R04963, EC 2.3.1.179, 2.3.1.41). Catalysed by 3-oxoacyl-[acyl-carrier-protein] synthase I: fabB, QVH39_21780; 3-oxoacyl-[acyl-carrier-protein] synthase II: fabF, QVH39_21795.
18. 3-Oxododecanoyl-[acp] <=> (3R)-3-Hydroxydodecanoyl-[acyl-carrier protein]. (3R)-3-Hydroxydodecanoyl-[acyl-carrier protein] + NADP+ <=> 3-Oxododecanoyl-[acp] + NADPH + H+ (R04964, EC 1.1.1.100). Catalysed by 3-oxoacyl-[acyl-carrier protein] reductase: QVH39_05855, fabG, QVH39_21790.
19. (3R)-3-Hydroxydodecanoyl-[acyl-carrier protein] <=> trans-Dodec-2-enoyl-[acp]. (3R)-3-Hydroxydodecanoyl-[acyl-carrier protein] <=> trans-Dodec-2-enoyl-[acp] + H2O (R04965, EC 4.2.1.59). Catalysed by 3-hydroxyacyl-[acyl-carrier protein] dehydratase / trans-2-decenoyl-[acyl-carrier protein] isomerase: fabA; 3-hydroxyacyl-[acyl-carrier-protein] dehydratase: fabZ.
20. trans-Dodec-2-enoyl-[acp] <=> Dodecanoyl-[acyl-carrier protein]. Dodecanoyl-[acyl-carrier protein] + NAD+ <=> trans-Dodec-2-enoyl-[acp] + NADH + H+ (R04724, EC 1.3.1.9). Catalysed by enoyl-[acyl-carrier protein] reductase I: fabI. Alternatively: Dodecanoyl-[acyl-carrier protein] + NADP+ <=> trans-Dodec-2-enoyl-[acp] + NADPH + H+ (R04725, EC 1.3.1.10). Catalysed by enoyl-[acyl-carrier protein] reductase I: fabI.
21. Dodecanoyl-[acyl-carrier protein] + Malonyl-[acyl-carrier protein] <=> 3-Oxotetradecanoyl-[acp]. Dodecanoyl-[acyl-carrier protein] + Malonyl-[acyl-carrier protein] <=> 3-Oxotetradecanoyl-[acp] + CO2 + Acyl-carrier protein (R04726, EC 2.3.1.179, 2.3.1.41). Catalysed by 3-oxoacyl-[acyl-carrier-protein] synthase I: fabB, QVH39_21780; 3-oxoacyl-[acyl-carrier-protein] synthase II: fabF, QVH39_21795.
22. 3-Oxotetradecanoyl-[acp] <=> (3R)-3-Hydroxytetradecanoyl-[acyl-carrier protein]. (3R)-3-Hydroxytetradecanoyl-[acyl-carrier protein] + NADP+ <=> 3-Oxotetradecanoyl-[acp] + NADPH + H+ (R04566, EC 1.1.1.100). Catalysed by 3-oxoacyl-[acyl-carrier protein] reductase: QVH39_05855, fabG, QVH39_21790.
23. (3R)-3-Hydroxytetradecanoyl-[acyl-carrier protein] <=> trans-Tetradec-2-enoyl-[acp]. (3R)-3-Hydroxytetradecanoyl-[acyl-carrier protein] <=> trans-Tetradec-2-enoyl-[acp] + H2O (R04568, EC 4.2.1.59). Catalysed by 3-hydroxyacyl-[acyl-carrier protein] dehydratase / trans-2-decenoyl-[acyl-carrier protein] isomerase: fabA; 3-hydroxyacyl-[acyl-carrier-protein] dehydratase: fabZ.
24. trans-Tetradec-2-enoyl-[acp] <=> Tetradecanoyl-[acp]. Tetradecanoyl-[acp] + NAD+ <=> trans-Tetradec-2-enoyl-[acp] + NADH + H+ (R04966, EC 1.3.1.9). Catalysed by enoyl-[acyl-carrier protein] reductase I: fabI. Alternatively: Tetradecanoyl-[acp] + NADP+ <=> trans-Tetradec-2-enoyl-[acp] + NADPH + H+ (R04967, EC 1.3.1.10). Catalysed by enoyl-[acyl-carrier protein] reductase I: fabI.
25. Tetradecanoyl-[acp] + Malonyl-[acyl-carrier protein] <=> 3-Oxohexadecanoyl-[acp]. Tetradecanoyl-[acp] + Malonyl-[acyl-carrier protein] <=> 3-Oxohexadecanoyl-[acp] + CO2 + Acyl-carrier protein (R04968, EC 2.3.1.179, 2.3.1.41). Catalysed by 3-oxoacyl-[acyl-carrier-protein] synthase I: fabB, QVH39_21780; 3-oxoacyl-[acyl-carrier-protein] synthase II: fabF, QVH39_21795.
26. 3-Oxohexadecanoyl-[acp] <=> (3R)-3-Hydroxypalmitoyl-[acyl-carrier protein]. (3R)-3-Hydroxypalmitoyl-[acyl-carrier protein] + NADP+ <=> 3-Oxohexadecanoyl-[acp] + NADPH + H+ (R04543, EC 1.1.1.100). Catalysed by 3-oxoacyl-[acyl-carrier protein] reductase: QVH39_05855, fabG, QVH39_21790.
27. (3R)-3-Hydroxypalmitoyl-[acyl-carrier protein] <=> trans-Hexadec-2-enoyl-[acp]. (3R)-3-Hydroxypalmitoyl-[acyl-carrier protein] <=> trans-Hexadec-2-enoyl-[acp] + H2O (R04544, EC 4.2.1.59). Catalysed by 3-hydroxyacyl-[acyl-carrier protein] dehydratase / trans-2-decenoyl-[acyl-carrier protein] isomerase: fabA; 3-hydroxyacyl-[acyl-carrier-protein] dehydratase: fabZ.
28. trans-Hexadec-2-enoyl-[acp] <=> Hexadecanoyl-[acp]. Hexadecanoyl-[acp] + NAD+ <=> trans-Hexadec-2-enoyl-[acp] + NADH + H+ (R04969, EC 1.3.1.9). Catalysed by enoyl-[acyl-carrier protein] reductase I: fabI. Alternatively: Hexadecanoyl-[acp] + NADP+ <=> trans-Hexadec-2-enoyl-[acp] + NADPH + H+ (R04970, EC 1.3.1.10). Catalysed by enoyl-[acyl-carrier protein] reductase I: fabI.

## Reaction sequence 2 (genes listed for only part of it)
1. Palmitoyl-CoA <=> trans-Hexadec-2-enoyl-CoA. Palmitoyl-CoA + FAD <=> trans-Hexadec-2-enoyl-CoA + FADH2 (R01279, EC 1.3.99.-). Catalysed by acyl-CoA dehydrogenase: fadE (QVH39_04260).
2. trans-Hexadec-2-enoyl-CoA <=> (S)-3-Hydroxyhexadecanoyl-CoA. (S)-3-Hydroxyhexadecanoyl-CoA <=> trans-Hexadec-2-enoyl-CoA + H2O (R04738, EC 4.2.1.17). Catalysed by enoyl-CoA hydratase: paaF (QVH39_10620); 3-hydroxyacyl-CoA dehydrogenase / enoyl-CoA hydratase / 3-hydroxybutyryl-CoA epimerase: fadJ (QVH39_16385); 3-hydroxyacyl-CoA dehydrogenase / enoyl-CoA hydratase / 3-hydroxybutyryl-CoA epimerase / enoyl-CoA isomerase: fadB (QVH39_22125).
3. (S)-3-Hydroxyhexadecanoyl-CoA <=> 3-Oxopalmitoyl-CoA. (S)-3-Hydroxyhexadecanoyl-CoA + NAD+ <=> 3-Oxopalmitoyl-CoA + NADH + H+ (R04737, EC 1.1.1.35). Catalysed by 3-hydroxyacyl-CoA dehydrogenase / enoyl-CoA hydratase / 3-hydroxybutyryl-CoA epimerase: fadJ; 3-hydroxyacyl-CoA dehydrogenase / enoyl-CoA hydratase / 3-hydroxybutyryl-CoA epimerase / enoyl-CoA isomerase: fadB.
4. 3-Oxopalmitoyl-CoA <=> Tetradecanoyl-CoA + Acetyl-CoA. Tetradecanoyl-CoA + Acetyl-CoA <=> CoA + 3-Oxopalmitoyl-CoA (R03991, EC 2.3.1.16). Catalysed by acetyl-CoA acyltransferase: fadI (QVH39_16390), fadA (QVH39_22130).
5. Tetradecanoyl-CoA <=> trans-Tetradec-2-enoyl-CoA. Tetradecanoyl-CoA + FAD <=> trans-Tetradec-2-enoyl-CoA + FADH2 (R03990, EC 1.3.99.-). Catalysed by acyl-CoA dehydrogenase: fadE.
6. trans-Tetradec-2-enoyl-CoA <=> (S)-3-Hydroxytetradecanoyl-CoA. (S)-3-Hydroxytetradecanoyl-CoA <=> trans-Tetradec-2-enoyl-CoA + H2O (R04740, EC 4.2.1.17). Catalysed by enoyl-CoA hydratase: paaF; 3-hydroxyacyl-CoA dehydrogenase / enoyl-CoA hydratase / 3-hydroxybutyryl-CoA epimerase: fadJ; 3-hydroxyacyl-CoA dehydrogenase / enoyl-CoA hydratase / 3-hydroxybutyryl-CoA epimerase / enoyl-CoA isomerase: fadB.
7. (S)-3-Hydroxytetradecanoyl-CoA <=> 3-Oxotetradecanoyl-CoA. (S)-3-Hydroxytetradecanoyl-CoA + NAD+ <=> 3-Oxotetradecanoyl-CoA + NADH (R04739, EC 1.1.1.35). Catalysed by 3-hydroxyacyl-CoA dehydrogenase / enoyl-CoA hydratase / 3-hydroxybutyryl-CoA epimerase: fadJ; 3-hydroxyacyl-CoA dehydrogenase / enoyl-CoA hydratase / 3-hydroxybutyryl-CoA epimerase / enoyl-CoA isomerase: fadB.
8. 3-Oxotetradecanoyl-CoA <=> Lauroyl-CoA + Acetyl-CoA. Lauroyl-CoA + Acetyl-CoA <=> CoA + 3-Oxotetradecanoyl-CoA (R03858, EC 2.3.1.16). Catalysed by acetyl-CoA acyltransferase: fadI, fadA.
9. Lauroyl-CoA <=> 2-trans-Dodecenoyl-CoA. Lauroyl-CoA + FAD <=> 2-trans-Dodecenoyl-CoA + FADH2 (R03857, EC 1.3.99.-). Catalysed by acyl-CoA dehydrogenase: fadE.
10. 2-trans-Dodecenoyl-CoA <=> (S)-3-Hydroxydodecanoyl-CoA. (S)-3-Hydroxydodecanoyl-CoA <=> 2-trans-Dodecenoyl-CoA + H2O (R04170, EC 4.2.1.17). Catalysed by enoyl-CoA hydratase: paaF; 3-hydroxyacyl-CoA dehydrogenase / enoyl-CoA hydratase / 3-hydroxybutyryl-CoA epimerase: fadJ; 3-hydroxyacyl-CoA dehydrogenase / enoyl-CoA hydratase / 3-hydroxybutyryl-CoA epimerase / enoyl-CoA isomerase: fadB.
11. (S)-3-Hydroxydodecanoyl-CoA <=> 3-Oxododecanoyl-CoA. (S)-3-Hydroxydodecanoyl-CoA + NAD+ <=> 3-Oxododecanoyl-CoA + NADH + H+ (R04741, EC 1.1.1.35). Catalysed by 3-hydroxyacyl-CoA dehydrogenase / enoyl-CoA hydratase / 3-hydroxybutyryl-CoA epimerase: fadJ; 3-hydroxyacyl-CoA dehydrogenase / enoyl-CoA hydratase / 3-hydroxybutyryl-CoA epimerase / enoyl-CoA isomerase: fadB.
12. 3-Oxododecanoyl-CoA <=> Decanoyl-CoA + Acetyl-CoA. Decanoyl-CoA + Acetyl-CoA <=> CoA + 3-Oxododecanoyl-CoA (R04742, EC 2.3.1.16). Catalysed by acetyl-CoA acyltransferase: fadI, fadA.
13. Decanoyl-CoA <=> trans-Dec-2-enoyl-CoA. Decanoyl-CoA + FAD <=> trans-Dec-2-enoyl-CoA + FADH2 (R04754, EC 1.3.99.-). Catalysed by acyl-CoA dehydrogenase: fadE.
14. trans-Dec-2-enoyl-CoA <=> (S)-Hydroxydecanoyl-CoA. (S)-Hydroxydecanoyl-CoA <=> trans-Dec-2-enoyl-CoA + H2O (R04744, EC 4.2.1.17). Catalysed by enoyl-CoA hydratase: paaF; 3-hydroxyacyl-CoA dehydrogenase / enoyl-CoA hydratase / 3-hydroxybutyryl-CoA epimerase: fadJ; 3-hydroxyacyl-CoA dehydrogenase / enoyl-CoA hydratase / 3-hydroxybutyryl-CoA epimerase / enoyl-CoA isomerase: fadB.
15. (S)-Hydroxydecanoyl-CoA <=> 3-Oxodecanoyl-CoA. Reaction R04743. No gene is listed for this step.
16. 3-Oxodecanoyl-CoA <=> Octanoyl-CoA + Acetyl-CoA. Octanoyl-CoA + Acetyl-CoA <=> CoA + 3-Oxodecanoyl-CoA (R03778, EC 2.3.1.16). Catalysed by acetyl-CoA acyltransferase: fadI, fadA.
17. Octanoyl-CoA <=> trans-Oct-2-enoyl-CoA. Octanoyl-CoA + FAD <=> trans-Oct-2-enoyl-CoA + FADH2 (R03777, EC 1.3.99.-). Catalysed by acyl-CoA dehydrogenase: fadE.
18. trans-Oct-2-enoyl-CoA <=> (S)-3-Hydroxyoctanoyl-CoA. (S)-3-Hydroxyoctanoyl-CoA <=> trans-Oct-2-enoyl-CoA + H2O (R04746, EC 4.2.1.17). Catalysed by enoyl-CoA hydratase: paaF; 3-hydroxyacyl-CoA dehydrogenase / enoyl-CoA hydratase / 3-hydroxybutyryl-CoA epimerase: fadJ; 3-hydroxyacyl-CoA dehydrogenase / enoyl-CoA hydratase / 3-hydroxybutyryl-CoA epimerase / enoyl-CoA isomerase: fadB.
19. (S)-3-Hydroxyoctanoyl-CoA <=> 3-Oxooctanoyl-CoA. (S)-3-Hydroxyoctanoyl-CoA + NAD+ <=> 3-Oxooctanoyl-CoA + NADH + H+ (R04745, EC 1.1.1.35). Catalysed by 3-hydroxyacyl-CoA dehydrogenase / enoyl-CoA hydratase / 3-hydroxybutyryl-CoA epimerase: fadJ; 3-hydroxyacyl-CoA dehydrogenase / enoyl-CoA hydratase / 3-hydroxybutyryl-CoA epimerase / enoyl-CoA isomerase: fadB.
20. 3-Oxooctanoyl-CoA <=> Hexanoyl-CoA + Acetyl-CoA. Hexanoyl-CoA + Acetyl-CoA <=> CoA + 3-Oxooctanoyl-CoA (R04747, EC 2.3.1.16). Catalysed by acetyl-CoA acyltransferase: fadI, fadA.
21. Hexanoyl-CoA <=> trans-Hex-2-enoyl-CoA. Hexanoyl-CoA + FAD <=> trans-Hex-2-enoyl-CoA + FADH2 (R04751, EC 1.3.99.-). Catalysed by acyl-CoA dehydrogenase: fadE.
22. trans-Hex-2-enoyl-CoA <=> (S)-Hydroxyhexanoyl-CoA. (S)-Hydroxyhexanoyl-CoA <=> trans-Hex-2-enoyl-CoA + H2O (R04749, EC 4.2.1.17). Catalysed by enoyl-CoA hydratase: paaF; 3-hydroxyacyl-CoA dehydrogenase / enoyl-CoA hydratase / 3-hydroxybutyryl-CoA epimerase: fadJ; 3-hydroxyacyl-CoA dehydrogenase / enoyl-CoA hydratase / 3-hydroxybutyryl-CoA epimerase / enoyl-CoA isomerase: fadB.
23. (S)-Hydroxyhexanoyl-CoA <=> 3-Oxohexanoyl-CoA. (S)-Hydroxyhexanoyl-CoA + NAD+ <=> 3-Oxohexanoyl-CoA + NADH + H+ (R04748, EC 1.1.1.35). Catalysed by 3-hydroxyacyl-CoA dehydrogenase / enoyl-CoA hydratase / 3-hydroxybutyryl-CoA epimerase: fadJ; 3-hydroxyacyl-CoA dehydrogenase / enoyl-CoA hydratase / 3-hydroxybutyryl-CoA epimerase / enoyl-CoA isomerase: fadB.
24. 3-Oxohexanoyl-CoA <=> Butanoyl-CoA + Acetyl-CoA. Acetyl-CoA + Butanoyl-CoA <=> CoA + 3-Oxohexanoyl-CoA (R01177, EC 2.3.1.16, 2.3.1.9). Catalysed by acetyl-CoA C-acetyltransferase: QVH39_09395, QVH39_18920; acetyl-CoA acyltransferase: fadI, fadA.
25. Butanoyl-CoA <=> Crotonoyl-CoA. Butanoyl-CoA + FAD <=> FADH2 + Crotonoyl-CoA (R01175, EC 1.3.99.-). Catalysed by acyl-CoA dehydrogenase: fadE.
26. Crotonoyl-CoA <=> (S)-3-Hydroxybutanoyl-CoA. (S)-3-Hydroxybutanoyl-CoA <=> Crotonoyl-CoA + H2O (R03026, EC 4.2.1.17). Catalysed by enoyl-CoA hydratase: paaF; 3-hydroxyacyl-CoA dehydrogenase / enoyl-CoA hydratase / 3-hydroxybutyryl-CoA epimerase: fadJ; 3-hydroxyacyl-CoA dehydrogenase / enoyl-CoA hydratase / 3-hydroxybutyryl-CoA epimerase / enoyl-CoA isomerase: fadB.
27. (S)-3-Hydroxybutanoyl-CoA <=> Acetoacetyl-CoA. (S)-3-Hydroxybutanoyl-CoA + NAD+ <=> Acetoacetyl-CoA + NADH + H+ (R01975, EC 1.1.1.35). Catalysed by 3-hydroxyacyl-CoA dehydrogenase / enoyl-CoA hydratase / 3-hydroxybutyryl-CoA epimerase: fadJ; 3-hydroxyacyl-CoA dehydrogenase / enoyl-CoA hydratase / 3-hydroxybutyryl-CoA epimerase / enoyl-CoA isomerase: fadB.
28. Acetoacetyl-CoA <=> Acetyl-CoA. 2 Acetyl-CoA <=> CoA + Acetoacetyl-CoA (R00238, EC 2.3.1.16, 2.3.1.9). Catalysed by acetyl-CoA C-acetyltransferase: QVH39_09395, QVH39_18920; acetyl-CoA acyltransferase: fadI, fadA.

## Reaction sequence 3 (genes listed for only part of it)
1. GTP <=> Formamidopyrimidine nucleoside triphosphate. GTP + H2O <=> Formamidopyrimidine nucleoside triphosphate (R00428, EC 3.5.4.16). Catalysed by GTP cyclohydrolase IA: folE (QVH39_15695).
2. Formamidopyrimidine nucleoside triphosphate <=> 2,5-Diaminopyrimidine nucleoside triphosphate. Formamidopyrimidine nucleoside triphosphate + H2O <=> 2,5-Diaminopyrimidine nucleoside triphosphate + Formate (R05046, EC 3.5.4.16). Catalysed by GTP cyclohydrolase IA: folE.
3. 2,5-Diaminopyrimidine nucleoside triphosphate <=> 2,5-Diamino-6-(5'-triphosphoryl-3',4'-trihydroxy-2'-oxopentyl)-amino-4-oxopyrimidine (R05048, EC 3.5.4.16). Catalysed by GTP cyclohydrolase IA: folE.
4. 2,5-Diamino-6-(5'-triphosphoryl-3',4'-trihydroxy-2'-oxopentyl)-amino-4-oxopyrimidine <=> 7,8-Dihydroneopterin 3'-triphosphate. 7,8-Dihydroneopterin 3'-triphosphate + H2O <=> 2,5-Diamino-6-(5'-triphosphoryl-3',4'-trihydroxy-2'-oxopentyl)-amino-4-oxopyrimidine (R04639, EC 3.5.4.16). Catalysed by GTP cyclohydrolase IA: folE.
5. 7,8-Dihydroneopterin 3'-triphosphate <=> Dihydroneopterin phosphate. 7,8-Dihydroneopterin 3'-triphosphate + H2O <=> Dihydroneopterin phosphate + Diphosphate (R04638, EC 3.6.1.67). Catalysed by dihydroneopterin triphosphate diphosphatase: nudB (QVH39_14360).
6. Dihydroneopterin phosphate <=> 7,8-Dihydroneopterin. Reaction R04621. No gene is listed for this step.
  Alternative to steps 5-6: 7,8-Dihydroneopterin 3'-triphosphate <=> 7,8-Dihydroneopterin. 7,8-Dihydroneopterin 3'-triphosphate + 3 H2O <=> 7,8-Dihydroneopterin + 3 Orthophosphate (R04620, EC 3.1.3.1). Catalysed by alkaline phosphatase: phoA (QVH39_04595).
7. 7,8-Dihydroneopterin <=> 6-(Hydroxymethyl)-7,8-dihydropterin. 7,8-Dihydroneopterin <=> Glycolaldehyde + 6-(Hydroxymethyl)-7,8-dihydropterin (R03504, EC 4.1.2.25). Catalysed by 7,8-dihydroneopterin aldolase/epimerase/oxygenase: folB (QVH39_19765).
8. 6-(Hydroxymethyl)-7,8-dihydropterin <=> 6-Hydroxymethyl-7,8-dihydropterin diphosphate. ATP + 6-(Hydroxymethyl)-7,8-dihydropterin <=> AMP + 6-Hydroxymethyl-7,8-dihydropterin diphosphate (R03503, EC 2.7.6.3). Catalysed by 2-amino-4-hydroxy-6-hydroxymethyldihydropteridine diphosphokinase: folK (QVH39_03830).
9. From the product of step 7: 6-(Hydroxymethyl)-7,8-dihydropterin <=> Dihydropteroate. 6-(Hydroxymethyl)-7,8-dihydropterin + 4-Aminobenzoate <=> Dihydropteroate + H2O (R03066, EC 2.5.1.15). Catalysed by dihydropteroate synthase: folP (QVH39_20520).
10. From the product of step 8: 6-Hydroxymethyl-7,8-dihydropterin diphosphate <=> Dihydropteroate. 6-Hydroxymethyl-7,8-dihydropterin diphosphate + 4-Aminobenzoate <=> Diphosphate + Dihydropteroate (R03067, EC 2.5.1.15). Catalysed by dihydropteroate synthase: folP.
11. Dihydropteroate <=> Dihydrofolate. ATP + Dihydropteroate + L-Glutamate <=> ADP + Orthophosphate + Dihydrofolate (R02237, EC 6.3.2.12, 6.3.2.17). Catalysed by dihydrofolate synthase / folylpolyglutamate synthase: folC (QVH39_16295).
12. Dihydrofolate <=> Tetrahydrofolate. Tetrahydrofolate + NAD+ <=> Dihydrofolate + NADH + H+ (R00936, EC 1.5.1.3). Catalysed by dihydrofolate reductase: folA (QVH39_03355); dihydromonapterin reductase / dihydrofolate reductase: folM (QVH39_10000). Alternatively: Tetrahydrofolate + NADP+ <=> Dihydrofolate + NADPH + H+ (R00939, EC 1.5.1.3). Catalysed by dihydrofolate reductase: folA; dihydromonapterin reductase / dihydrofolate reductase: folM.

## Reaction sequence 4
1. Acetyl-CoA + Oxaloacetate <=> Citrate. Citrate + CoA <=> Acetyl-CoA + H2O + Oxaloacetate (R00351, EC 2.3.3.1). Catalysed by citrate synthase: QVH39_06325.
2. Citrate <=> Isocitrate. Citrate <=> cis-Aconitate + H2O (R01325, EC 4.2.1.3). Catalysed by aconitate hydratase: acnA (QVH39_13055); aconitate hydratase 2 / 2-methylisocitrate dehydratase: acnB (QVH39_03710). Then: Isocitrate <=> cis-Aconitate + H2O (R01900, EC 4.2.1.3). Catalysed by aconitate hydratase: acnA; aconitate hydratase 2 / 2-methylisocitrate dehydratase: acnB. Alternatively: Citrate <=> Isocitrate (R01324, EC 4.2.1.3). Catalysed by aconitate hydratase: acnA; aconitate hydratase 2 / 2-methylisocitrate dehydratase: acnB.
3. Isocitrate <=> 2-Oxoglutarate. Isocitrate + NADP+ <=> Oxalosuccinate + NADPH + H+ (R01899, EC 1.1.1.42). Catalysed by isocitrate dehydrogenase: icd (QVH39_08960). Then: Oxalosuccinate <=> 2-Oxoglutarate + CO2 (R00268, EC 1.1.1.42). Catalysed by isocitrate dehydrogenase: icd. Alternatively: Isocitrate + NADP+ <=> 2-Oxoglutarate + CO2 + NADPH + H+ (R00267, EC 1.1.1.42). Catalysed by isocitrate dehydrogenase: icd.
4. 2-Oxoglutarate + Enzyme N6-(lipoyl)lysine => [Dihydrolipoyllysine-residue succinyltransferase] S-succinyldihydrolipoyllysine. 2-Oxoglutarate + Thiamin diphosphate <=> 3-Carboxy-1-hydroxypropyl-ThPP + CO2 (R00621, EC 1.2.4.2). Catalysed by 2-oxoglutarate dehydrogenase E1 component: sucA (QVH39_06350). Then: 3-Carboxy-1-hydroxypropyl-ThPP + Enzyme N6-(lipoyl)lysine <=> [Dihydrolipoyllysine-residue succinyltransferase] S-succinyldihydrolipoyllysine + Thiamin diphosphate (R03316, EC 1.2.4.2). Catalysed by 2-oxoglutarate dehydrogenase E1 component: sucA. Alternatively: 2-Oxoglutarate + Enzyme N6-(lipoyl)lysine <=> [Dihydrolipoyllysine-residue succinyltransferase] S-succinyldihydrolipoyllysine + CO2 (R01700, EC 1.2.4.2). Catalysed by 2-oxoglutarate dehydrogenase E1 component: sucA.
5. [Dihydrolipoyllysine-residue succinyltransferase] S-succinyldihydrolipoyllysine => Succinyl-CoA + Enzyme N6-(dihydrolipoyl)lysine. Succinyl-CoA + Enzyme N6-(dihydrolipoyl)lysine <=> CoA + [Dihydrolipoyllysine-residue succinyltransferase] S-succinyldihydrolipoyllysine (R02570, EC 2.3.1.61). Catalysed by 2-oxoglutarate dehydrogenase E2 component (dihydrolipoamide succinyltransferase): odhB (QVH39_06355).
6. Enzyme N6-(dihydrolipoyl)lysine <=> Enzyme N6-(lipoyl)lysine. Enzyme N6-(dihydrolipoyl)lysine + NAD+ <=> Enzyme N6-(lipoyl)lysine + NADH + H+ (R07618, EC 1.8.1.4). Catalysed by dihydrolipoyl dehydrogenase: lpdA (QVH39_03695).
7. Succinyl-CoA <=> Succinate. ATP + Succinate + CoA <=> ADP + Orthophosphate + Succinyl-CoA (R00405, EC 6.2.1.5). Catalysed by succinyl-CoA synthetase alpha subunit: sucD (QVH39_06365); succinyl-CoA synthetase beta subunit: sucC (QVH39_06360).
8. Succinate <=> Fumarate. Quinone + Succinate <=> Hydroquinone + Fumarate (R02164, EC 1.3.5.1). Catalysed by succinate dehydrogenase flavoprotein subunit: sdhA (QVH39_06340); succinate dehydrogenase iron-sulfur subunit: sdhB (QVH39_06345); succinate dehydrogenase cytochrome b subunit: sdhC (QVH39_06330); succinate dehydrogenase membrane anchor subunit: sdhD (QVH39_06335); succinate dehydrogenase flavoprotein subunit: frdA (QVH39_01940); succinate dehydrogenase iron-sulfur subunit: QVH39_01935; succinate dehydrogenase subunit C: frdC (QVH39_01930); succinate dehydrogenase subunit D: frdD (QVH39_01925).
9. Fumarate <=> (S)-Malate. (S)-Malate <=> Fumarate + H2O (R01082, EC 4.2.1.2). Catalysed by fumarate hydratase D: fumD (QVH39_09650); fumarate hydratase, class I: QVH39_07875, fumA (QVH39_09970), fumA (QVH39_14900); fumarate hydratase, class II: fumC (QVH39_09975).
10. (S)-Malate <=> Oxaloacetate. (S)-Malate + NAD+ <=> Oxaloacetate + NADH + H+ (R00342, EC 1.1.1.37). Catalysed by malate dehydrogenase: mdh (QVH39_20795). Alternatively: (S)-Malate + Quinone <=> Oxaloacetate + Hydroquinone (R00361, EC 1.1.5.4). Catalysed by malate dehydrogenase (quinone): mqo (QVH39_15910).

## Reaction sequence 5
1. 5-Phospho-alpha-D-ribose 1-diphosphate + L-Glutamine <=> 5-Phosphoribosylamine. 5-Phosphoribosylamine + Diphosphate + L-Glutamate <=> L-Glutamine + 5-Phospho-alpha-D-ribose 1-diphosphate + H2O (R01072, EC 2.4.2.14). Catalysed by amidophosphoribosyltransferase: purF (QVH39_16280).
2. 5-Phosphoribosylamine <=> 5'-Phosphoribosylglycinamide. ATP + 5-Phosphoribosylamine + Glycine <=> ADP + Orthophosphate + 5'-Phosphoribosylglycinamide (R04144, EC 6.3.4.13). Catalysed by phosphoribosylamine---glycine ligase: purD (QVH39_01135).
3. 5'-Phosphoribosylglycinamide <=> 5'-Phosphoribosyl-N-formylglycinamide. 10-Formyltetrahydrofolate + 5'-Phosphoribosylglycinamide <=> Tetrahydrofolate + 5'-Phosphoribosyl-N-formylglycinamide (R04325, EC 2.1.2.2). Catalysed by phosphoribosylglycinamide formyltransferase 1: purN (QVH39_17065). Alternatively: Formate + ATP + 5'-Phosphoribosylglycinamide <=> ADP + Orthophosphate + 5'-Phosphoribosyl-N-formylglycinamide (R06974, EC 6.3.1.21). Catalysed by phosphoribosylglycinamide formyltransferase 2: purT (QVH39_14285).
4. 5'-Phosphoribosyl-N-formylglycinamide <=> 2-(Formamido)-N1-(5'-phosphoribosyl)acetamidine. ATP + 5'-Phosphoribosyl-N-formylglycinamide + L-Glutamine + H2O <=> ADP + Orthophosphate + 2-(Formamido)-N1-(5'-phosphoribosyl)acetamidine + L-Glutamate (R04463, EC 6.3.5.3). Catalysed by phosphoribosylformylglycinamidine synthase: purL (QVH39_17430).
5. 2-(Formamido)-N1-(5'-phosphoribosyl)acetamidine <=> Aminoimidazole ribotide. ATP + 2-(Formamido)-N1-(5'-phosphoribosyl)acetamidine <=> ADP + Orthophosphate + Aminoimidazole ribotide (R04208, EC 6.3.3.1). Catalysed by phosphoribosylformylglycinamidine cyclo-ligase: purM (QVH39_17060).
6. Aminoimidazole ribotide <=> 5-Carboxyamino-1-(5-phospho-D-ribosyl)imidazole. ATP + Aminoimidazole ribotide + HCO3- <=> ADP + Orthophosphate + 5-Carboxyamino-1-(5-phospho-D-ribosyl)imidazole (R07404, EC 6.3.4.18). Catalysed by 5-(carboxyamino)imidazole ribonucleotide synthase: purK (QVH39_05230).
7. 5-Carboxyamino-1-(5-phospho-D-ribosyl)imidazole <=> 1-(5-Phospho-D-ribosyl)-5-amino-4-imidazolecarboxylate (R07405, EC 5.4.99.18). Catalysed by 5-(carboxyamino)imidazole ribonucleotide mutase: purE (QVH39_05235).
8. 1-(5-Phospho-D-ribosyl)-5-amino-4-imidazolecarboxylate <=> 1-(5'-Phosphoribosyl)-5-amino-4-(N-succinocarboxamide)-imidazole. ATP + 1-(5-Phospho-D-ribosyl)-5-amino-4-imidazolecarboxylate + L-Aspartate <=> ADP + Orthophosphate + 1-(5'-Phosphoribosyl)-5-amino-4-(N-succinocarboxamide)-imidazole (R04591, EC 6.3.2.6). Catalysed by phosphoribosylaminoimidazole-succinocarboxamide synthase: QVH39_16980.
9. 1-(5'-Phosphoribosyl)-5-amino-4-(N-succinocarboxamide)-imidazole <=> 1-(5'-Phosphoribosyl)-5-amino-4-imidazolecarboxamide. 1-(5'-Phosphoribosyl)-5-amino-4-(N-succinocarboxamide)-imidazole <=> Fumarate + 1-(5'-Phosphoribosyl)-5-amino-4-imidazolecarboxamide (R04559, EC 4.3.2.2). Catalysed by adenylosuccinate lyase: purB (QVH39_08935).
10. 1-(5'-Phosphoribosyl)-5-amino-4-imidazolecarboxamide <=> 1-(5'-Phosphoribosyl)-5-formamido-4-imidazolecarboxamide. 10-Formyltetrahydrofolate + 1-(5'-Phosphoribosyl)-5-amino-4-imidazolecarboxamide <=> Tetrahydrofolate + 1-(5'-Phosphoribosyl)-5-formamido-4-imidazolecarboxamide (R04560, EC 2.1.2.3). Catalysed by phosphoribosylaminoimidazolecarboxamide formyltransferase / IMP cyclohydrolase: purH (QVH39_01140).

This pathway is Metabolic pathways - Enterobacter pseudoroggenkampii.
KEGG pathway epu01100
Class: Pathway map
